Cardiolipin Biosynthesis CL(16:0/18:1(9Z)/18:3(9Z,12Z,15Z)/20:0) (SMP0081046, PW082062)

Organism: Arabidopsis thaliana
Category: Metabolic

Description
Cardiolipin (CL) is an important component of the inner mitochondrial membrane, and it is essential for the optimal function of numerous enzymes that are involved in mitochondrial energy metabolism (Wikipedia). Cardiolipin biosynthesis occurs mainly in the mitochondria. All membrane-localized enzymes are coloured dark green in the image. First, dihydroxyacetone phosphate (or glycerone phosphate) from glycolysis is used by the chloroplastic enzyme glycerol-3-phosphate dehydrogenase [NAD(+)] to synthesize sn-glycerol 3-phosphate. Second, the mitochondrial enzyme glycerol-3-phosphate acyltransferase esterifies an acyl-group to the sn-1 position of sn-glycerol 3-phosphate to form 1-acyl-sn-glycerol 3-phosphate (lysophosphatidic acid or LPA). Third, the enzyme 1-acyl-sn-glycerol-3-phosphate acyltransferase converts LPA into phosphatidic acid (PA or 1,2-diacyl-sn-glycerol 3-phosphate) by esterifying an acyl-group to the sn-2 position of the glycerol backbone. PA is then transferred to the inner mitochondrial membrane to continue cardiolipin synthesis. Fourth, magnesium-dependent phosphatidate cytidylyltransferase catalyzes the conversion of PA into CDP-diacylglycerol. Fifth, CDP-diacylglycerol--glycerol-3-phosphate 3-phosphatidyltransferase synthesizes phosphatidylglycerophosphate (PGP). Sixth, phosphatidylglycerophosphatase and protein-tyrosine phosphatase dephosphorylates PGP to form phosphatidylglycerol (PG). Last, cardiolipin synthase catalyzes the synthesis of cardiolipin by transferring a phosphatidyl group from a second CDP-diacylglycerol to PG. It requires a divalent metal cation cofactor.

Reactions and transport
1. NADH + Dihydroxyacetone phosphate + Hydrogen Ion => NAD + Glycerol 3-phosphate; catalyst: Glycerol-3-phosphate dehydrogenase [NAD(+)], chloroplastic (DHAPRD)
2. Palmityl-CoA + Glycerol 3-phosphate => Coenzyme A + LPA(16:0/0:0); catalyst: glycerol-3-phosphate acyltransferase 1 (GPAT1)
3. Oleoyl-CoA + LPA(16:0/0:0) => Coenzyme A + PA(16:0/18:1(9Z)); catalyst: 1-acyl-sn-glycerol-3-phosphate acyltransferase 3 (LPAT3)
4. Transport: PA(16:0/18:1(9Z)) [Mitochondrial Outer Membrane] => PA(16:0/18:1(9Z)) [Mitochondrial Inner Membrane]
5. PA(16:0/18:1(9Z)) + Cytidine triphosphate => CDP-DG(16:0/18:1(9Z)) + Pyrophosphate; catalyst: Phosphatidate cytidylyltransferase 1 (CDS1); EC 2.7.7.41
6. CDP-DG(16:0/18:1(9Z)) + Glycerol 3-phosphate => Cytidine monophosphate + PGP(16:0/18:1(9Z)); catalyst: CDP-diacylglycerol--glycerol-3-phosphate 3-phosphatidyltransferase 1, chloroplastic (PGP1); EC 2.7.8.5
7. Water + PGP(16:0/18:1(9Z)) => PG(16:0/18:1(9Z)) + Phosphate; catalyst: Putative dual specificity protein phosphatase DSP8 (AT2G35680)
8. CDP-DG(18:3(9Z,12Z,15Z)/20:0) + PG(16:0/18:1(9Z)) => Cytidine monophosphate + CL(16:0/18:1(9Z)/18:3(9Z,12Z,15Z)/20:0); catalyst: Cardiolipin synthase (CMP-forming), mitochondrial (CLS)

Linked pathways
Glycolysis via Dihydroxyacetone phosphate

Proteins
Cardiolipin synthase (CMP-forming), mitochondrial (CLS, Q93YW7); Phosphatidate cytidylyltransferase 1 (CDS1, O04928); 1-acyl-sn-glycerol-3-phosphate acyltransferase 3 (LPAT3, Q9SYC8); Putative dual specificity protein phosphatase DSP8 (AT2G35680, Q9ZQP1); glycerol-3-phosphate acyltransferase 1 (GPAT1, Q9SHJ5); CDP-diacylglycerol--glycerol-3-phosphate 3-phosphatidyltransferase 1, chloroplastic (PGP1, O80952); Glycerol-3-phosphate dehydrogenase [NAD(+)] 1, chloroplastic (DHAPRD, Q9SCX9)

Metabolites
CDP-DG(16:0/18:1(9Z)); CDP-DG(18:3(9Z,12Z,15Z)/20:0); CL(16:0/18:1(9Z)/18:3(9Z,12Z,15Z)/20:0); Coenzyme A; Cytidine monophosphate; Cytidine triphosphate; Dihydroxyacetone phosphate; Glycerol 3-phosphate; Hydrogen Ion; LPA(16:0/0:0); NAD; NADH; Oleoyl-CoA; PA(16:0/18:1(9Z)); PG(16:0/18:1(9Z)); PGP(16:0/18:1(9Z)); Palmityl-CoA; Phosphate; Pyrophosphate; Water